# beta-Alanine metabolism - Pseudomonas syringae pv. tagetis
KEGG pathway psyi00410
Organism: Pseudomonas syringae pv. tagetis (Prokaryotes > Bacteria > other Gammaproteobacteria > Pseudomonas)
The steps and any description are KEGG's general ones. This genome's genes are matched to them by orthology.
Class: Metabolism > Metabolism of other amino acids

[Reactions]
* Propenoyl-CoA <=> 3-Hydroxypropionyl-CoA. 3-Hydroxypropionyl-CoA <=> Propenoyl-CoA + H2O (R03045, EC 4.2.1.17). Catalysed by enoyl-CoA hydratase: MME58_15435; 3-hydroxyacyl-CoA dehydrogenase / enoyl-CoA hydratase / 3-hydroxybutyryl-CoA epimerase / enoyl-CoA isomerase: fadB (MME58_16865).
* 3-Oxopropanoate => Acetyl-CoA. 3-Oxopropanoate + CoA + NAD+ <=> Acetyl-CoA + CO2 + NADH + H+ (R00705, EC 1.2.1.18, 1.2.1.27). Catalysed by malonate-semialdehyde dehydrogenase (acetylating) / methylmalonate-semialdehyde dehydrogenase: MME58_03040, MME58_03105, MME58_16770.
* 3-Oxopropanoate => Acetyl-CoA. 3-Oxopropanoate + CoA + NADP+ <=> Acetyl-CoA + CO2 + NADPH + H+ (R00706, EC 1.2.1.18). Catalysed by malonate-semialdehyde dehydrogenase (acetylating) / methylmalonate-semialdehyde dehydrogenase: MME58_03040, MME58_03105, MME58_16770.
* 3-Oxopropanoate <=> beta-Alanine. L-Alanine + 3-Oxopropanoate <=> Pyruvate + beta-Alanine (R00907, EC 2.6.1.18). Catalysed by beta-alanine--pyruvate transaminase: MME58_03035.
* beta-Alanine <=> 3-Oxopropanoate. beta-Alanine + 2-Oxoglutarate <=> 3-Oxopropanoate + L-Glutamate (R00908, EC 2.6.1.19). Catalysed by 4-aminobutyrate aminotransferase / (S)-3-amino-2-methylpropionate transaminase / 5-aminovalerate transaminase: gabT (MME58_00375).
* beta-Alanine => Pantothenate. ATP + (R)-Pantoate + beta-Alanine <=> AMP + Diphosphate + Pantothenate (R02473, EC 6.3.2.1). Catalysed by pantoate--beta-alanine ligase: panC (MME58_03935).
* 3-Ureidopropionate <=> beta-Alanine. 3-Ureidopropionate + H2O <=> beta-Alanine + CO2 + Ammonia (R00905, EC 3.5.1.6). Catalysed by beta-ureidopropionase / N-carbamoyl-L-amino-acid hydrolase: MME58_15560.
* 3-Aminopropanal => beta-Alanine. 3-Aminopropanal + NAD+ + H2O <=> beta-Alanine + NADH + H+ (R00904, EC 1.2.1.3). Catalysed by aldehyde dehydrogenase (NAD+): MME58_17420, MME58_18085.
* 4-Aminobutyraldehyde => 4-Aminobutanoate. 4-Aminobutyraldehyde + NAD+ + H2O <=> 4-Aminobutanoate + NADH + H+ (R02549, EC 1.2.1.3). Catalysed by aldehyde dehydrogenase (NAD+): MME58_17420, MME58_18085.
